AGORA2 Bacillus cereus F: genome-scale metabolic model of Bacillus cereus F (version 2.01)
AGORA2 reconstructs the metabolism of human-associated microbes: drafts from KBase/ModelSEED refined with the DEMETER pipeline (Heinken et al. 2023, PMID 36658342).

The model has 1960 reactions, 1833 metabolites and 1619 genes. Metabolites by compartment: cytosol 1641, extracellular space 192.

Subsystems (reactions, genes):
- Exchange/demand reaction: 205, 131
- Glycerophospholipid metabolism: 201, 81
- Transport, extracellular: 193, 217
- Fatty acid synthesis: 127, 37
- Cell wall biosynthesis: 79, 59
- Nucleotide interconversion: 68, 69
- Arginine and proline metabolism: 45, 78
- Valine, leucine, and isoleucine metabolism: 45, 63
- Xenobiotics metabolism: 40, 47
- Methionine and cysteine metabolism: 38, 71
- Glycolysis/gluconeogenesis: 37, 79
- Flavonoid, isoflavonoid, and polyphenol metabolism: 36, 24
- Folate metabolism: 27, 39
- Citric acid cycle: 26, 31
- Ubiquinone and other terpenoid-quinone biosynthesis: 25, 20
- Reactions with no subsystem: 25, 65
- Pyruvate metabolism: 24, 49
- Pentose phosphate pathway: 24, 47
- Pyrimidine synthesis: 23, 42
- Glycine, serine, alanine, and threonine metabolism: 22, 53
- Starch and sucrose metabolism: 21, 20
- Histidine metabolism: 20, 45
- Peptide metabolism: 19, 10
- Miscellaneous: 19, 48
- Tryptophan metabolism: 19, 39
- Pyrimidine catabolism: 18, 24
- Fructose and mannose metabolism: 18, 30
- NAD metabolism: 18, 30
- Terpenoid backbone biosynthesis: 18, 20
- Lysine metabolism: 17, 30
- Purine catabolism: 16, 29
- Phenylalanine metabolism: 16, 31
- Propanoate metabolism: 15, 41
- Fatty acid oxidation: 15, 27
- Alanine and aspartate metabolism: 15, 34
- Glutamate metabolism: 14, 29
- Pentose and glucuronate interconversions: 14, 26
- Butanoate metabolism: 14, 25
- Vitamin B12 metabolism: 14, 7
- Glyoxylate and dicarboxylate metabolism: 13, 23
- Aminosugar metabolism: 13, 37
- Thiamine metabolism: 13, 20
- Vitamin B2 metabolism: 12, 18
- CoA synthesis: 11, 24
- Sulfur metabolism: 11, 26
- Purine synthesis: 11, 19
- Tyrosine metabolism: 10, 32
- Vitamin B6 metabolism: 10, 11
- Urea cycle: 10, 22
- Biotin metabolism: 10, 15
- Heme synthesis: 10, 15
- Beta-alanine metabolism: 9, 28
- Drug metabolism: 8, 20
- Glutathione metabolism: 8, 13
- Galactose metabolism: 8, 22
- Nucleotide sugar metabolism: 7, 15
- Plant polysaccharide degradation: 6, 6
- Aminobenzoate degradation: 5, 15
- Ascorbate and aldarate metabolism: 5, 8
- Tetrahydrobiopterin metabolism: 5, 7
- Cholesterol metabolism: 5, 7
- Nitrogen metabolism: 5, 5
- Inositol phosphate metabolism: 5, 4
- Naphthalene degradation: 5, 5
- Unassigned: 5, 8
- Caffeine metabolism: 4, 1
- Nucleotide salvage pathway: 4, 7
- Phenylpropanoid biosynthesis: 4, 2
- Steroid metabolism: 4, 6
- Methane metabolism: 4, 4
- O-glycan degradation: 4, 1
- Vitamin A metabolism: 4, 10
- Selenoamino acid metabolism: 4, 17
- Benzoate degradation: 3, 3
- Fluorobenzoate degradation: 3, 1
- Biosynthesis of 12-, 14- and 16-membered macrolides: 3, 2
- N-glycan degradation: 3, 3
- Sphingolipid metabolism: 3, 6
- Squalene and cholesterol synthesis: 3, 6
- Bile acid metabolism: 3, 21
- Geraniol degradation: 3, 8
- Lipopolysaccharide biosynthesis: 3, 5
- Bile acid synthesis: 3, 10
- Fatty acid biosynthesis: 3, 2
- Isoquinoline alkaloid biosynthesis: 3, 4
- ROS detoxification: 3, 19
- Polycyclic aromatic hydrocarbon degradation: 2, 1
- Zeatin biosynthesis: 2, 2
- D-Arginine and D-ornithine metabolism: 2, 2
- Toluene degradation: 2, 3
- Carbon fixation pathways in prokaryotes: 2, 9
- Tropane, piperidine and pyridine alkaloid biosynthesis: 2, 2
- Atrazine degradation: 2, 4
- tRNA Charging: 2, 3
- Biosynthesis of siderophore group nonribosomal peptides: 2, 13
- Taurine and hypotaurine metabolism: 2, 6
- Histone phosphorylation: 2, 6
- Limonene and pinene degradation: 2, 4
- Others: 2, 4
- Glycine, serine and threonine metabolism: 1, 1
- Phosphonate and phosphinate metabolism: 1, 1
- Indole alkaloid biosynthesis: 1, 1
- C5-branched dibasic acid metabolism: 1, 1
- Nicotine degradation: 1, 1
- Glycosphingolipid metabolism: 1, 2
- Arachidonic acid metabolism: 1, 1
- Primary amine metabolism: 1, 4
- Cyanoamino acid metabolism: 1, 4
- Aminophosphonate metabolism: 1, 2
- Oxidative phosphorylation: 1, 3
- Lipoate metabolism: 1, 1
- Carbon fixation in photosynthetic organisms: 1, 1